# Cardiolipin Biosynthesis CL(20:2(11Z,14Z)/20:3(11Z,14Z,17Z)/22:5(7Z,10Z,13Z,16Z,19Z)/20:4(5Z,8Z,11Z,14Z)) (PW338660)

Organism: Mus musculus
Category: Metabolic
Propagated by homology from PW250332

## Description
Cardiolipin (CL) is an important component of the inner mitochondrial membrane where it constitutes about 20% of the total lipid composition. It is essential for the optimal function of numerous enzymes that are involved in mitochondrial energy metabolism (Wikipedia). Cardiolipin biosynthesis occurs mainly in the mitochondria, but there also exists an alternative synthesis route for CDP-diacylglycerol that takes place in the endoplasmic reticulum. This second route may supplement this pathway. All membrane-localized enzymes are coloured dark green in the image. First, dihydroxyacetone phosphate (or glycerone phosphate) from glycolysis is used by the cytosolic enzyme glycerol-3-phosphate dehydrogenase [NAD(+)] to synthesize sn-glycerol 3-phosphate. Second, the mitochondrial outer membrane enzyme glycerol-3-phosphate acyltransferase esterifies an acyl-group to the sn-1 position of sn-glycerol 3-phosphate to form 1-acyl-sn-glycerol 3-phosphate (lysophosphatidic acid or LPA). Third, the enzyme 1-acyl-sn-glycerol-3-phosphate acyltransferase converts LPA into phosphatidic acid (PA or 1,2-diacyl-sn-glycerol 3-phosphate) by esterifying an acyl-group to the sn-2 position of the glycerol backbone. PA is then transferred to the inner mitochondrial membrane to continue cardiolipin synthesis. Fourth, magnesium-dependent phosphatidate cytidylyltransferase catalyzes the conversion of PA into CDP-diacylglycerol. Fifth, CDP-diacylglycerol--glycerol-3-phosphate 3-phosphatidyltransferase synthesizes phosphatidylglycerophosphate (PGP). Sixth, phosphatidylglycerophosphatase and protein-tyrosine phosphatase dephosphorylates PGP to form phosphatidylglycerol (PG). Last, cardiolipin synthase catalyzes the synthesis of cardiolipin by transferring a phosphatidyl group from a second CDP-diacylglycerol to PG. It requires a divalent metal cation cofactor.

## Reactions among these elements
1. Dihydroxyacetone phosphate + NADH => Glycerol 3-phosphate + NAD; enzyme: Glycerol-3-phosphate dehydrogenase [NAD(+)], cytoplasmic (Gpd1)
2. Eicosadienoyl-CoA + Glycerol 3-phosphate => Coenzyme A + LysoPA(20:2(11Z,14Z)/0:0); enzyme: Glycerol-3-phosphate acyltransferase (Gpam)

## Proteins
Glycerol-3-phosphate dehydrogenase [NAD(+)], cytoplasmic (Gpd1, P13707); Glycerol-3-phosphate dehydrogenase [NAD(+)], cytoplasmic (Gpd1, Q5DTS5); 1-Acyl-sn-glycerol-3-phosphate acyltransferase epsilon (Agpat5, Q9D1E8); 1-acyl-sn-glycerol-3-phosphate acyltransferase epsilon (Agpat5, Q8CGN6); Phosphatidate cytidylyltransferase 2 (Cds2, Q99L43); Phosphatidate cytidylyltransferase 2 (Cds2, Q6NSU1); CDP-diacylglycerol--glycerol-3-phosphate 3-phosphatidyltransferase, mitochondrial (Pgs1, Q8BHF7); CDP-diacylglycerol--glycerol-3-phosphate 3-phosphatidyltransferase, mitochondrial (Pgs1, Q8R4R7); Phosphatidylglycerophosphatase and protein-tyrosine phosphatase 1 (Ptpmt1, Q66GT5); Phosphatidylglycerophosphatase and protein-tyrosine phosphatase 1 (Ptpmt1, Q9D622); Glycerol-3-phosphate acyltransferase; Cardiolipin synthase

## Genes in the diagram
Gpam, Crls1

## Metabolites
CDP-DG(22:5(7Z,10Z,13Z,16Z,19Z)/20:4(5Z,8Z,11Z,14Z)); Coenzyme A; Cytidine monophosphate; Cytidine triphosphate; Dihydroxyacetone phosphate; Eicosadienoyl-CoA; Eicosatrienoyl-CoA; Glycerol 3-phosphate; Hydrogen Ion; LysoPA(20:2(11Z,14Z)/0:0); NAD; NADH; PG(16:0/16:0); Phosphate; Pyrophosphate; Water